One subsystem of Path2Models BMID000000140872, a genome-scale metabolic model of Lactobacillus fermentum (strain NBRC 3956 / LMG 18251): 8 reactions and 14 genes.
The model assigns no subsystems; reactions are grouped by the KEGG pathway of their KEGG reaction, so a group may be only a fragment of its pathway. Arrows are two-way because the pipeline did not curate directions.

1. ATP:D-glucose 6-phosphotransferase, EC 2.7.1.1, 2.7.1.2
   H(+) + beta-D-glucose 6-phosphate(2-) + ADP <-> ATP + D-glucopyranose  (intracellular)
   Genes: LAF_1279

2. dTDP-6-deoxy-L-talose:NADP+ 4-oxidoreductase, EC 1.1.1.133, 1.1.1.134
   H(+) + dTDP-4-dehydro-6-deoxy-L-mannose(2-) + NADPH <-> NADP(+) + dTDP-6-deoxy-beta-L-mannose  (intracellular)
   Genes: LAF_0099 or MetaCyc_GJ2S_101_MONOMER

3. dTDP-4-dehydro-6-deoxy-D-glucose 3,5-epimerase, EC 5.1.3.13
   dTDP-4-dehydro-6-deoxy-L-mannose(2-) <-> dTDP-4-dehydro-6-deoxy-alpha-D-glucose  (intracellular)
   Genes: LAF_0097 or MetaCyc_GJ2S_99_MONOMER

4. dTDPglucose 4,6-hydro-lyase, EC 4.2.1.46
   H2O + dTDP-4-dehydro-6-deoxy-alpha-D-glucose <-> dTDP-alpha-D-glucose  (intracellular)
   Genes: LAF_0098 or LAF_1401 or MetaCyc_GJ2S_100_MONOMER or MetaCyc_GJ2S_1463_MONOMER

5. dTTP:alpha-D-glucose-1-phosphate thymidylyltransferase, EC 2.7.7.24, 2.7.7.33
   H(+) + diphosphate(3-) + dTDP-alpha-D-glucose <-> H(+) + dTTP(3-) + alpha-D-glucose 1-phosphate(2-)  (intracellular)
   Genes: LAF_0096 or MetaCyc_GJ2S_98_MONOMER

6. alpha-D-Glucose 1-phosphate 1,6-phosphomutase, EC 5.4.2.2, 5.4.2.5
   beta-D-glucose 6-phosphate(2-) <-> alpha-D-glucose 1-phosphate(2-)  (intracellular)
   Genes: LAF_0350

7. 1D-myo-inositol-3-phosphate lyase (isomerizing), EC 5.5.1.4
   beta-D-glucose 6-phosphate(2-) <-> 1D-myo-inositol 3-phosphate(2-)  (intracellular)

8. 1D-myo-Inositol 3-phosphate phosphohydrolase, EC 3.1.3.25
   H2O + 1D-myo-inositol 3-phosphate(2-) <-> myo-inositol + phosphate  (intracellular)
   Genes: LAF_0601 or MetaCyc_GJ2S_645_MONOMER

Subsystem: Streptomycin biosynthesis